One subsystem of Gut microbiome atlas model msp_1808, a genome-scale metabolic model of Prevotella veroralis (metagenomic species pangenome msp_1808): 18 reactions.
The model file names no subsystems; reactions are grouped by the subsystem or pathway that their identifiers have in BiGG, VMH, KEGG or MetaCyc, so a group may be only a fragment of its pathway.

1. 5-Aminolevulinate hydro-lyase(adding 5-aminolevulinate and, EC 4.2.1.24
   2 5-Aminolevulinate -> 2 H2O + H+ + Porphobilinogen  (cytosol)

2. Porphobilinogen ammonia-lyase (polymerizing), EC 2.5.1.61, 4.3.1.8
   H2O + 4 Porphobilinogen -> 4 NH3 + Hydroxymethylbilane  (cytosol)

3. Hydroxymethylbilane hydro-lyase(cyclizing), EC 4.2.1.75
   Hydroxymethylbilane <-> H2O + UroporphyrinogenIII  (cytosol)

4. Protoporphyrin ferro-lyase, EC 4.99.1.1
   Protoporphyrin + Fe2+ -> Heme + 2 H+  (cytosol)

5. (S)-4-Amino-5-oxopentanoate 4,5-aminomutase, EC 5.4.3.8
   5-Aminolevulinate <-> L-Glutamate1-semialdehyde  (cytosol)

6. L-glutamate-semialdehyde: NADP+, EC 1.2.1.70
   NADPH + H+ + L-Glutamyl-tRNA-Glu <-> NADP + L-Glutamate1-semialdehyde + tRNA-Glu  (cytosol)

7. L-Glutamate:tRNA(Glu) ligase (AMP-forming), EC 6.1.1.17, 6.1.1.24
   ATP + L-Glutamate + H+ + tRNA-Glu -> PPi + AMP + L-Glutamyl-tRNA-Glu  (cytosol)

8. Bilirubin:NAD+ oxidoreductase, EC 1.3.1.24
   NADH + H+ + Biliverdin -> NAD + Bilirubin  (cytosol)

9. Bilirubin:NADP+ oxidoreductase, EC 1.3.1.24
   NADPH + H+ + Biliverdin -> NADP + Bilirubin  (cytosol)

10. Nicotinate-nucleotide:dimethylbenzimidazole, EC 2.4.2.21
   Nicotinate ribonucleotide + Dimethylbenzimidazole <-> H+ + Niacin + alpha-Ribazole 5'-phosphate  (cytosol)

11. alpha-ribazole 5-phosphate phosphatase, EC 3.1.3.73
   H2O + alpha-Ribazole 5'-phosphate -> Phosphate + H+ + alpha-Ribazole  (cytosol)

12. Adenosyl cobinamide kinase, EC 2.7.1.156
   ADP + H+ + Adenosyl cobinamide phosphate -> ATP + Adenosyl cobinamide  (cytosol)

13. ATP:cobinamide Cobeta-adenosyltransferase, EC 2.5.1.17
   Triphosphate + Adenosyl cobinamide -> ATP + Cobinamide  (cytosol)

14. Adenosyl cobinamide phosphate guanyltransferase, EC 2.7.7.62
   GTP + H+ + Adenosyl cobinamide phosphate <-> PPi + Adenosylcobinamide-GDP  (cytosol)

15. rxn04413, EC 2.7.1.156
   GDP + H+ + Adenosyl cobinamide phosphate -> GTP + Adenosyl cobinamide  (cytosol)

16. coproporphyrinogen-III:S-adenosyl-L-methionine, EC 1.3.99.22
   2 S-Adenosyl-L-methionine + CoproporphyrinogenIII <-> 2 CO2 + 2 L-Methionine + ProtoporphyrinogenIX + 2 5'-Deoxyadenosine  (cytosol)

17. cob(I)alamin adenosyltransferase, EC 2.5.1.17
   ATP + Cbl <-> Calomide + Triphosphate  (cytosol)

18. ATP:cob(I)yrinic acid-a,c-diamide Cobeta-adenosyltransferase, EC 2.5.1.17
   Triphosphate + Adenosyl cobyrinate diamide -> ATP + Cob(I)yrinate diamide  (cytosol)

Subsystem: Porphyrin and chlorophyll metabolism